iCBI665 (TrinhLab/ctherm-gem): Purine and Pyrimidine Biosynthesis
Organism: an organism or community that the file does not name
18 reactions and 17 genes.
The model file names no subsystems; reactions are grouped by the subsystem or pathway that their identifiers have in BiGG, VMH, KEGG or MetaCyc, so a group may be only a fragment of its pathway.

1. UTP L glutamine amido ligase ADP forming (CTPS2_c0), EC 6.3.4.2
   H2O + ATP + L-Glutamine + UTP -> ADP + Phosphate + L-Glutamate + CTP + 2 H+  (cytosol_0)
   Genes: CLO1313_RS13185_CDS_1

2. IMP 1 2 hydrolase decyclizing (IMPC_c0), EC 2.1.2.3, 3.5.4.10
   H2O + IMP <-> FAICAR  (cytosol_0)
   Genes: CLO1313_RS05160_CDS_1

3. 10 Formyltetrahydrofolate 5 phosphoribosyl 5 amino 4 imidazolecarboxamide formyltransferase (AICART_c0), EC 2.1.2.3
   10-Formyltetrahydrofolate + AICAR <-> Tetrahydrofolate + FAICAR  (cytosol_0)
   Genes: CLO1313_RS05160_CDS_1

4. IMP NAD plus oxidoreductase (IMPD_c0), EC 1.1.1.205
   H2O + NAD + IMP <-> NADH + H+ + XMP  (cytosol_0)
   Genes: CLO1313_RS07780_CDS_1

5. Xanthosine 5 phosphate ammonia ligase AMP forming (GMPS_c0), EC 6.3.5.2
   ATP + NH3 + XMP -> PPi + AMP + 3 H+ + GMP  (cytosol_0)
   Genes: CLO1313_RS09330_CDS_1 or CLO1313_RS10310_CDS_1

6. Xanthosine 5 phosphate L glutamine amido ligase AMP forming (GMPS2_c0), EC 6.3.5.2
   H2O + ATP + L-Glutamine + XMP -> PPi + AMP + L-Glutamate + 3 H+ + GMP  (cytosol_0)
   Genes: CLO1313_RS09330_CDS_1 or CLO1313_RS10310_CDS_1

7. IMP L aspartate ligase GDP forming (ADSS_c0), EC 6.3.4.4
   GTP + L-Aspartate + IMP -> Phosphate + GDP + 2 H+ + Adenylosuccinate  (cytosol_0)
   Genes: CLO1313_RS03290_CDS_1

8. N6 1 2 dicarboxyethylAMP AMP lyase fumarate forming (ADSL1r_c0), EC 4.3.2.2
   Adenylosuccinate <-> AMP + Fumarate  (cytosol_0)
   Genes: CLO1313_RS07490_CDS_1

9. 1 5 Phosphoribosyl 5 amino 4 N succinocarboxamide imidazole AMP lyase (ADSL2r_c0), EC 4.3.2.2
   SAICAR <-> H+ + Fumarate + AICAR  (cytosol_0)
   Genes: CLO1313_RS07490_CDS_1

10. carbamoyl phosphate L aspartate carbamoyltransferase (ASPCT_c0), EC 2.1.3.2
   L-Aspartate + Carbamoylphosphate -> Phosphate + H+ + N-Carbamoyl-L-aspartate  (cytosol_0)
   Genes: CLO1313_RS06420_CDS_1

11. 10 Formyltetrahydrofolate 5 phosphoribosylglycinamide formyltransferase (GARFT_c0), EC 2.1.2.2
   10-Formyltetrahydrofolate + GAR -> H+ + Tetrahydrofolate + N-Formyl-GAR  (cytosol_0)
   Genes: CLO1313_RS05155_CDS_1

12. 5 Phosphoribosylformylglycinamide L glutamine amido ligase ADP forming (PRFGS_c0), EC 6.3.5.3
   H2O + ATP + L-Glutamine + N-Formyl-GAR -> ADP + Phosphate + L-Glutamate + H+ + 5'-Phosphoribosylformylglycinamidine  (cytosol_0)
   Genes: CLO1313_RS08500_CDS_1

13. 2 Formamido N1 5 phosphoribosylacetamidine cyclo ligase ADP forming (PRAIS_c0), EC 6.3.3.1
   ATP + 5'-Phosphoribosylformylglycinamidine -> ADP + Phosphate + H+ + AIR  (cytosol_0)
   Genes: CLO1313_RS05150_CDS_1 or CLO1313_RS05855_CDS_1

14. 5 carboxyamino 1 5 phospho D ribosylimidazole carboxymutase (AIRC3_c0), EC 5.4.99.18
   5-phosphoribosyl-5-carboxyaminoimidazole -> 5'-Phosphoribosyl-4-carboxy-5-aminoimidazole  (cytosol_0)
   Genes: CLO1313_RS05140_CDS_1

15. 1 5 Phosphoribosyl 5 amino 4 carboxyimidazole L aspartate ligase ADP forming (PRASCSi_c0), EC 6.3.2.6
   ATP + L-Aspartate + 5'-Phosphoribosyl-4-carboxy-5-aminoimidazole -> ADP + Phosphate + H+ + SAICAR  (cytosol_0)
   Genes: CLO1313_RS02150_CDS_1 or CLO1313_RS02155_CDS_1

16. orotidine 5 phosphate carboxy lyase UMP forming (OMPDC_c0), EC 4.1.1.23
   H+ + Orotidylic acid -> CO2 + UMP  (cytosol_0)
   Genes: CLO1313_RS06430_CDS_1

17. Orotidine 5 phosphate diphosphate phospho alpha D ribosyl transferase (ORPT_c0), EC 2.4.2.10
   PPi + H+ + Orotidylic acid <-> PRPP + Orotate  (cytosol_0)
   Genes: unknown gene

18. 5 phosphoribosylamine diphosphate phospho alpha D ribosyltransferase glutamate amidating (GLUPRT_c0), EC 2.4.2.14
   H2O + L-Glutamine + PRPP -> PPi + L-Glutamate + H+ + 5-Phosphoribosylamine  (cytosol_0)
   Genes: CLO1313_RS05145_CDS_1